SRR9205720.asm1 (Gibbons-Lab/2021_microbiome_course_data): Xylan Metabolism
Organism: an organism or community that the file does not name
5 reactions and 4 genes.
The model file names no subsystems; reactions are grouped by the subsystem or pathway that their identifiers have in BiGG, VMH, KEGG or MetaCyc, so a group may be only a fragment of its pathway.

1. Alpha-glucuronidase, de-branching xylan (GLCURS1)
   H2O + Xylan (4 backbone units, 1 glcur side chain) <=> D-Glucuronate + Xylotetraose  (cytosol)
   Genes: k141_113_82

2. Exo-xylosidase (XYLOS1)
   3 H2O + Xylotetraose <=> 4 D-Xylose  (cytosol)
   Genes: k141_13_55 or k141_62_222

3. Exo-xylosidase (XYLOS2)
   2 H2O + Xylotriose <=> 3 D-Xylose  (cytosol)
   Genes: k141_13_55 or k141_62_222

4. Exo-xylosidase (XYLOS3)
   H2O + Xylobiose <=> 2 D-Xylose  (cytosol)
   Genes: k141_13_55 or k141_62_222

5. Xylanase (endo-acting) (extracellular) (XYLe)
   H2O + Xylan (8 backbone units, 2 glcur side chain) => 2 Xylan (4 backbone units, 1 glcur side chain)  (extracellular space)
   Genes: k141_113_80

Genes: k141_113_82, k141_13_55, k141_62_222, k141_113_80